Reactions with no subsystem in Clostridium botulinum BKT015925 (part 12 of 27)
Subsystem of Path2Models BMID000000140584, a genome-scale metabolic model of Clostridium botulinum BKT015925. It holds 572 reactions and 12364 genes.

reaction | equation | compartment | EC | gene rule | PMID
MNXR61596_i | NADP(+) + L-argininium(1+) <-> a protein-Nω-(ADP-D-ribosyl)-L-arginine + nicotinamide | intracellular | 2.4.2.31 | MetaCyc_GHKW_2808_MONOMER | -
NAD+:peptide-diphthamide N-(ADP-D-ribosyl)transferase | NAD(+) + diphthamide in eEF-2 <-> ADP-ribosyl diphthamide + nicotinamide | intracellular | 2.4.2.36 | MetaCyc_GHKW_2808_MONOMER | -
MNXR5632_i | H(+) + oxalatosuccinate(3-) + NADPH <-> D-threo-isocitrate(3-) + NADP(+) | intracellular | 1.1.1.-, 1.1.1.42 | - | -
MNXR444_i | H2O + cis-aconitate(3-) <-> D-threo-isocitrate(3-) | intracellular | 4.2.1.3 | MetaCyc_GHKW_1926_MONOMER | -
RXN-14047 | citrate <-> D-threo-isocitrate(3-) | intracellular | - | MetaCyc_GHKW_1926_MONOMER | -
MNXR3069_i | D-threo-isocitrate(3-) + NADP(+) <-> CO(2) + 2-oxoglutarate + NADPH | intracellular | 1.1.1.42 | MetaCyc_GHKW_1925_MONOMER | -
MNXR61625_i | CoA + 2-oxoglutarate + NAD(+) <-> NADH(2-) + CO(2) + succinyl-CoA | intracellular | - | - | -
MNXR61630_i | 3-oxo monocarboxylic acid + succinyl-CoA <-> 3-oxo-fatty acyl-CoA(4-) + succinate(2-) | intracellular | 2.8.3.5 | MetaCyc_GHKW_2059_MONOMER | -
MNXR64155_i | acetoacetate + succinyl-CoA <-> succinate(2-) + acetoacetyl-CoA | intracellular | 2.8.3.5 | MetaCyc_GHKW_2059_MONOMER | -
MNXR61851_i | CoA + acetoacetyl-CoA <-> 2 acetyl-CoA(4-) | intracellular | 2.3.1.9 | MetaCyc_GHKW_1379_MONOMER or MetaCyc_GHKW_2336_MONOMER or MetaCyc_GHKW_2404_MONOMER | -
MNXR37180_i | CoA + 1-O-acetylmaltose <-> acetyl-CoA(4-) + beta-maltose | intracellular | 2.3.1.79 | MetaCyc_GHKW_2689_MONOMER | -
MNXR39730_i | beta-D-glucose + alpha-maltotetraose <-> alpha-maltotriose + beta-maltose | intracellular | 2.4.1.25 | MetaCyc_GHKW_98_MONOMER | -
MNXR62566_i | linear maltodextrin + alpha-D-glucose <-> linear maltodextrin + beta-maltose | intracellular | 2.4.1.25 | MetaCyc_GHKW_98_MONOMER | -
1,4-alpha-D-Glucan:orthophosphate alpha-D-glucosyltransferase | linear maltodextrin + phosphate <-> linear maltodextrin + alpha-D-glucose 1-phosphate(2-) | intracellular | 2.4.1.1 | MetaCyc_GHKW_99_MONOMER or MetaCyc_GHKW_408_MONOMER | -
MNXR37313_i | beta-D-glucose 1-phosphate(2-) <-> alpha-D-glucose 1-phosphate(2-) | intracellular | - | - | -
MNXR61973_i | limit dextrin + alpha-D-glucose 1-phosphate(2-) <-> glycogen + phosphate | intracellular | 2.4.1.1 | MetaCyc_GHKW_99_MONOMER or MetaCyc_GHKW_408_MONOMER | -
MNXR37145_i | alpha-maltotetraose + alpha-D-glucose 1-phosphate(2-) <-> glycogen + phosphate | intracellular | 2.4.1.1 | MetaCyc_GHKW_99_MONOMER or MetaCyc_GHKW_408_MONOMER | -
MNXR61970_i | alpha-D-glucose <-> glycogen | intracellular | 2.4.1.18 | MetaCyc_GHKW_919_MONOMER | -
MNXR37629_i | a long-linear glucan + phosphate <-> a long-linear glucan + alpha-D-glucose 1-phosphate(2-) | intracellular | 2.4.1.1 | MetaCyc_GHKW_99_MONOMER or MetaCyc_GHKW_408_MONOMER | -
MNXR22479_i | a large-branched glucan + H2O <-> a long-linear glucan | intracellular | 3.2.1.41 | MetaCyc_GHKW_2252_MONOMER | -
MNXR22483_i | a long-linear glucan + alpha-D-glucose <-> a short glucan | intracellular | 2.4.1.25 | MetaCyc_GHKW_98_MONOMER | -
MNXR37560_i | a linear malto-oligosaccharide + phosphate <-> a linear malto-oligosaccharide + alpha-D-glucose 1-phosphate(2-) | intracellular | 2.4.1.1 | MetaCyc_GHKW_99_MONOMER or MetaCyc_GHKW_408_MONOMER | -
MNXR37839_i | alpha-D-glucose 1-phosphate(2-) <-> a debranched limit dextrin + phosphate | intracellular | 2.4.1.1 | MetaCyc_GHKW_99_MONOMER or MetaCyc_GHKW_408_MONOMER | -
MNXR63884_i | H2O + limit dextrin <-> alpha-maltotetraose + a debranched limit dextrin | intracellular | 3.2.1.33 | - | -
MNXR19762_i | beta-D-glucose + a debranched limit dextrin <-> a limit dextrin with short branches + H2O | intracellular | 3.2.1.33 | - | -
MNXR63669_i | limit dextrin <-> a limit dextrin with short branches | intracellular | 2.4.1.25 | MetaCyc_GHKW_98_MONOMER | -
MNXR39737_i | alpha-maltotriose + alpha-D-glucose 1-phosphate(2-) <-> alpha-maltotetraose + phosphate | intracellular | 2.4.1.1 | MetaCyc_GHKW_99_MONOMER or MetaCyc_GHKW_408_MONOMER | -
MNXR63885_i | phosphate + alpha-D-glucose <-> alpha-D-glucose 1-phosphate(2-) + alpha-D-glucose | intracellular | 2.4.1.1 | MetaCyc_GHKW_99_MONOMER or MetaCyc_GHKW_408_MONOMER | -
MNXR61972_i | ADP + alpha-D-glucose <-> ADP-D-glucose + alpha-D-glucose | intracellular | 2.4.1.21 | MetaCyc_GHKW_407_MONOMER | -
MNXR14493_i | H2O + alpha-maltose <-> 2 alpha-D-glucose | intracellular | 3.2.1.107, 3.2.1.20, 3.2.1.22, 3.2.1.48, 3.2.1.84 | MetaCyc_GHKW_97_MONOMER | -
MNXR39720_i | H2O + alpha-maltotriose <-> beta-maltose + alpha-D-glucose | intracellular | 3.2.1.20 | MetaCyc_GHKW_97_MONOMER | -
MNXR62020_i | H2O + alpha-D-glucose <-> alpha-D-glucose + alpha-D-glucose | intracellular | 3.2.1.20 | MetaCyc_GHKW_97_MONOMER | -
MNXR59098_i | H2O + pullulans <-> alpha-maltotriose | intracellular | 3.2.1.135, 3.2.1.41, 3.2.1.54 | MetaCyc_GHKW_2252_MONOMER | -
MNXR62592_i | alpha-maltotriose + glucan <-> D-glucopyranose + glucan | intracellular | 2.4.1.25 | MetaCyc_GHKW_98_MONOMER | -
MNXR24111_i | CoA + a [pyruvate dehydrogenase E2 protein] N6-S-acetyldihydrolipoyl-L-lysine <-> a [pyruvate dehydrogenase E2 protein] N6-dihydrolipoyl-L-lysine + acetyl-CoA(4-) | intracellular | 2.3.1.12 | - | -
MNXR24110_i | H(+) + NADH(2-) + a [pyruvate dehydrogenase E2 protein] N6-lipoyl-L-lysine <-> a [pyruvate dehydrogenase E2 protein] N6-dihydrolipoyl-L-lysine + NAD(+) | intracellular | 1.8.1.4 | - | -
MNXR23952_i | H(+) + NADH(2-) + a trans dodec-2-enoyl-[acp] <-> a dodecanoyl-[acp] + NAD(+) | intracellular | 1.3.1.9 | - | -
MNXR22914_i | H(+) + NADH(2-) + 3-methylthiopropanal <-> 3-methylthiopropanol + NAD(+) | intracellular | 1.1.1.1 | MetaCyc_GHKW_734_MONOMER or MetaCyc_GHKW_1772_MONOMER | -
MNXR23949_i | H(+) + NADH(2-) + a trans hex-2-enoyl-[acp] <-> a hexanoyl-[acp] + NAD(+) | intracellular | 1.3.1.9 | - | -
Secondary_alcohol:NAD+ oxidoreductase | H(+) + NADH(2-) + ketone <-> a secondary alcohol + NAD(+) | intracellular | 1.1.1.1, 1.1.1.- | MetaCyc_GHKW_734_MONOMER or MetaCyc_GHKW_1772_MONOMER | -
MNXR21100_i | H(+) + NADH(2-) + 3-methoxy-4-hydroxyphenylglycolaldehyde <-> 3-methoxy-4-hydroxyphenylglycol + NAD(+) | intracellular | 1.1.1.1 | MetaCyc_GHKW_734_MONOMER or MetaCyc_GHKW_1772_MONOMER | -
MNXR23934_i | H(+) + NADH(2-) + a trans-octadec-2-enoyl-[acp] <-> a stearoyl-[acp] + NAD(+) | intracellular | 1.3.1.9 | - | -
RXN66-478 | phytol + NAD(+) <-> phytenal: C20H38O + NADH(2-) + H(+) | intracellular | - | MetaCyc_GHKW_734_MONOMER or MetaCyc_GHKW_1772_MONOMER | -
3-Methylbutanol:NAD(P) oxidoreductase | H(+) + NADH(2-) + 3-methylbutanal <-> isoamylol + NAD(+) | intracellular | 1.1.1.1, 1.1.1.265 | MetaCyc_GHKW_734_MONOMER or MetaCyc_GHKW_1772_MONOMER | -
MNXR22689_i | H(+) + NADH(2-) + 3-indoleglycolaldehyde <-> NAD(+) + indole-3-glycol | intracellular | 1.1.1.1 | MetaCyc_GHKW_734_MONOMER or MetaCyc_GHKW_1772_MONOMER | -
MNXR22890_i | H(+) + NADH(2-) + isobutyraldehyde <-> isobutanol + NAD(+) | intracellular | 1.1.1.1 | MetaCyc_GHKW_734_MONOMER or MetaCyc_GHKW_1772_MONOMER | -
MNXR22908_i | H(+) + NADH(2-) + 2-methylbutanal <-> 2-methylbutan-1-ol + NAD(+) | intracellular | 1.1.1.1 | MetaCyc_GHKW_734_MONOMER or MetaCyc_GHKW_1772_MONOMER | -
MNXR21032_i | H(+) + NADH(2-) + (5-hydroxyindol-3-yl)acetaldehyde <-> NAD(+) + 5-hydroxytryptophol | intracellular | 1.1.1.1 | MetaCyc_GHKW_734_MONOMER or MetaCyc_GHKW_1772_MONOMER | -
MNXR20704_i | H2O + octanal + NAD(+) <-> 2 H(+) + NADH(2-) + octanoate | intracellular | 1.2.1.3 | MetaCyc_GHKW_1766_MONOMER | -
butanoate:NAD+ delta2-oxidoreductase | H(+) + NADH(2-) + but-2-enoate <-> butyrate + NAD(+) | intracellular | 1.3.1.31 | MetaCyc_GHKW_1748_MONOMER | -
MNXR10776_i | H(+) + butyrate + 1,2-dibutyrin <-> tributyrin + H2O | intracellular | 3.1.1.13, 3.1.1.2, 3.1.1.3 | MetaCyc_GHKW_1401_MONOMER or MetaCyc_GHKW_2433_MONOMER | -
MNXR22917_i | H(+) + NADH(2-) + a [2-oxoglutarate dehydrogenase E2 protein] N6-lipoyl-L-lysine <-> a [2-oxoglutarate dehydrogenase E2 protein] N6-dihydrolipoyl-L-lysine + NAD(+) | intracellular | 1.8.1.4 | - | -
MNXR63852_i | H(+) + a [2-oxoglutarate dehydrogenase E2 protein] N6-dihydrolipoyl-L-lysine + succinyl-CoA <-> CoA + a [2-oxoglutarate dehydrogenase E2 protein] N6-S-succinyldihydrolipoyl-L-lysine | intracellular | 2.3.1.61 | - | -
MNXR19607_i | 2 H(+) + a [2-oxoglutarate dehydrogenase E2 protein] N6-lipoyl-L-lysine + 2-oxoglutarate <-> a [2-oxoglutarate dehydrogenase E2 protein] N6-S-succinyldihydrolipoyl-L-lysine + CO(2) | intracellular | 1.2.4.2 | MetaCyc_GHKW_2378_MONOMER | -
MNXR22886_i | H(+) + 3-methyl-2-oxobutanoate <-> CO(2) + isobutyraldehyde | intracellular | 4.1.1.72 | - | -
MNXR24112_i | H(+) + pyruvate + a [pyruvate dehydrogenase E2 protein] N6-lipoyl-L-lysine <-> CO(2) + a [pyruvate dehydrogenase E2 protein] N6-S-acetyldihydrolipoyl-L-lysine | intracellular | 1.2.4.1 | - | -
MNXR62612_i | Thiamine diphosphate + a [pyruvate dehydrogenase E2 protein] N6-S-acetyldihydrolipoyl-L-lysine <-> a [pyruvate dehydrogenase E2 protein] N6-lipoyl-L-lysine + 2-Hydroxyethyl-ThPP | intracellular | - | - | -
pyruvate carboxy-lyase (acetaldehyde-forming) | H(+) + pyruvate <-> CO(2) + acetaldehyde | intracellular | 4.1.1.1, 4.1.1.7, 4.1.1.72, 4.1.1.74, 4.1.1.82 | MetaCyc_GHKW_2378_MONOMER | -
2-oxo-acid carboxy-lyase (aldehyde-forming) | H(+) + a 2-oxocarboxylate <-> CO(2) + aldehyde | intracellular | 4.1.1.1 | MetaCyc_GHKW_2378_MONOMER | -
RXN-13824 | precorrin-6B + S-adenosyl-L-methionine <-> precorrin-7: C44H52N4O14 + S-adenosyl-L-homocysteine + CO(2) + 3 H(+) | intracellular | - | MetaCyc_GHKW_2377_MONOMER | -
S-Adenosyl-L-methionine:unsaturated-phospholipid methyltransferase (cyclizing) | H(+) + S-adenosyl-L-homocysteine + a phospholipid cyclopropane fatty acid <-> a phospholipid olefinic fatty acid + S-adenosyl-L-methionine | intracellular | 2.1.1.79 | MetaCyc_GHKW_1650_MONOMER | -
MNXR62389_i | S-adenosyl-L-homocysteine + malonyl-CoA methyl ester <-> S-adenosyl-L-methionine + malonyl-CoA | intracellular | 2.1.1.197 | - | -
S-adenosyl-L-methionine:tRNA 5-methylaminomethyl-2-thiouridine methyltransferase | H(+) + S-adenosyl-L-homocysteine + tRNA containing 5-methylaminomethyl-2-thiouridylate <-> S-adenosyl-L-methionine + a tRNA containing 5-aminomethyl-2-thiouridine | intracellular | 2.1.1.61 | MetaCyc_GHKW_1579_MONOMER | -
MNXR57541_i | H(+) + S-adenosyl-L-homocysteine + N1-methylguanine9 in tRNA <-> guanine9 in tRNA + S-adenosyl-L-methionine | intracellular | 2.1.1.221 | MetaCyc_GHKW_1498_MONOMER | -
MNXR57540_i | H(+) + S-adenosyl-L-homocysteine + N1-methylguanine37 in tRNA <-> guanine37 in tRNA + S-adenosyl-L-methionine | intracellular | 2.1.1.228 | MetaCyc_GHKW_1498_MONOMER | -
RXN-13826 | precorrin-7: C44H52N4O14 + S-adenosyl-L-methionine <-> precorrin-8X(7-) + S-adenosyl-L-homocysteine + 2 H(+) | intracellular | - | MetaCyc_GHKW_2377_MONOMER | -
MNXR37817_i | S-adenosyl-L-homocysteine + cobalt-precorrin-5A <-> S-adenosyl-L-methionine + cobalt-precorrin-4 | intracellular | 2.1.1.133 | MetaCyc_GHKW_2375_MONOMER | -
MNXR37816_i | H(+) + S-adenosyl-L-methionine + cobalt-precorrin-3 <-> S-adenosyl-L-homocysteine + cobalt-precorrin-4 | intracellular | 2.1.1.131 | MetaCyc_GHKW_2373_MONOMER | -
MNXR36765_i | 2 H(+) + precorrin-4(8-) + S-adenosyl-L-homocysteine <-> S-adenosyl-L-methionine + precorrin-3B | intracellular | 2.1.1.131 | MetaCyc_GHKW_2373_MONOMER | -
MNXR24120_i | 2 H(+) + an epoxyqueuosine34 in tRNA + adenine + L-methionine zwitterion <-> a 7-aminomethyl-7-deazaguanosine34 in tRNA + S-adenosyl-L-methionine | intracellular | 2.4.99.17 | MetaCyc_GHKW_1087_MONOMER | -
MNXR63854_i | 7-ammoniomethyl-7-deazaguanine + a guanine34 in tRNA <-> a 7-aminomethyl-7-deazaguanosine34 in tRNA + guanine | intracellular | 2.4.2.29 | MetaCyc_GHKW_1088_MONOMER | -
MNXR24172_i | H2O + guanosine <-> aldehydo-D-ribose + guanine | intracellular | 3.2.2.1 | - | -
MNXR5507_i | H2O + cytidine <-> aldehydo-D-ribose + cytosine | intracellular | 3.2.2.- | - | -
MNXR62118_i | H(+) + ADP + D-ribose 5-phosphate <-> aldehydo-D-ribose + ATP | intracellular | 2.7.1.15 | MetaCyc_GHKW_1947_MONOMER | -
MNXR6175_i | H2O + uridine <-> uracil + aldehydo-D-ribose | intracellular | 3.2.2.3 | - | -
MNXR20082_i | H2O + adenosine <-> adenine + aldehydo-D-ribose | intracellular | 3.2.2.7 | - | -
MNXR24255_i | beta-D-ribose <-> aldehydo-D-ribose | intracellular | - | - | -
MNXR21667_i | 5'-chloro-5'-deoxyadenosine + phosphate <-> 5-chloro-5-deoxyribose 1-phosphate + adenine | intracellular | 2.4.2.1 | MetaCyc_GHKW_694_MONOMER or MetaCyc_GHKW_1639_MONOMER | -
MNXR21687_i | 5'-deoxy-5'-fluoroadenosine + phosphate <-> 5-fluoro-5-deoxy-D-ribose-1-phosphate + adenine | intracellular | 2.4.2.1 | MetaCyc_GHKW_694_MONOMER or MetaCyc_GHKW_1639_MONOMER | -
MNXR21688_i | 5-fluoro-5-deoxy-D-ribose-1-phosphate <-> 5-fluoro-5-deoxy-d-ribulose-1-phosphate | intracellular | 5.3.1.- | MetaCyc_GHKW_885_MONOMER | -
MNXR21689_i | fluoroacetaldehyde + glycerone phosphate <-> 5-fluoro-5-deoxy-d-ribulose-1-phosphate | intracellular | - | - | -
ATP:3'-dephospho-CoA 5-triphosphoribosyltransferase | adenine + 2'-(5''-triphosphoribosyl)-3'-dephospho-CoA <-> ATP + 3'-dephospho-CoA(2-) | intracellular | 2.7.8.25 | - | -
MNXR24137_i | uracil + an AP(apurinic or apyrimidinic) site created by glycosylic bond cleavage <-> a DNA with uracil | intracellular | 3.2.2.27 | MetaCyc_GHKW_2495_MONOMER | -
MNXR62085_i | H(+) + queuine + a guanine34 in tRNA <-> guanine + queuosine at position 34 of a tRNA | intracellular | 2.4.2.29 | MetaCyc_GHKW_1088_MONOMER | -
MNXR49556_i | an epoxyqueuosine34 in tRNA <-> queuosine at position 34 of a tRNA | intracellular | - | - | -
MNXR49698_i | S-adenosyl-L-homocysteine + a methylated methyl acceptor <-> S-adenosyl-L-methionine + a demethylated methyl acceptor | intracellular | 2.1.1.- | - | -
MNXR61903_i | S-adenosyl-L-methionine + peptidyl-glutamate <-> a protein-L-glutamate--O5-methyl-ester + S-adenosyl-L-homocysteine | intracellular | 2.1.1.80 | MetaCyc_GHKW_1117_MONOMER | -
MNXR62022_i | methanol + peptidyl-glutamate <-> a protein-L-glutamate--O5-methyl-ester + H2O | intracellular | 3.1.1.61 | MetaCyc_GHKW_1116_MONOMER | -
R02961 | H(+) + DNA-6-Methyl-Amino-Purines + S-adenosyl-L-homocysteine <-> DNA-Adenines + S-adenosyl-L-methionine | intracellular | 2.1.1.72 | MetaCyc_GHKW_1048_MONOMER | -
MNXR20389_i | glycine + a [glycine-cleavage complex H protein] N6-lipoyl-L-lysine <-> a [glycine-cleavage complex H protein] N6-aminomethyldihydrolipoyl-L-lysine + CO(2) | intracellular | 1.4.4.2 | - | -
MNXR20390_i | a [glycine-cleavage complex H protein] N6-aminomethyldihydrolipoyl-L-lysine + (6S)-5,6,7,8-tetrahydrofolate <-> a [glycine-cleavage complex H protein] N6-dihydrolipoyl-L-lysine + NH4(+) + (6R)-5,10-methylenetetrahydrofolate | intracellular | 2.1.2.10 | - | -
MNXR23378_i | H(+) + NADH(2-) + a [glycine-cleavage complex H protein] N6-lipoyl-L-lysine <-> a [glycine-cleavage complex H protein] N6-dihydrolipoyl-L-lysine + NAD(+) | intracellular | 1.8.1.4 | - | -
RXN66-479 | phytenal: C20H38O + NAD(+) + H2O <-> phytenate: C20H37O2 + NADH(2-) + 2 H(+) | intracellular | - | - | -
MNXR26379_i | 2 H(+) + NADH(2-) + urate <-> 9H-xanthine + H2O + NAD(+) | intracellular | 1.17.1.4 | - | -
MNXR22348_i | NADH(2-) + H2O <-> (6S)-6beta-hydroxy-1,4,5,6-tetrahydronicotinamide adenine dinucleotide | intracellular | - | - | -
MNXR22349_i | NADH(2-) + H2O <-> (6R)-6beta-hydroxy-1,4,5,6-tetrahydronicotinamide adenine dinucleotide | intracellular | - | - | -
R09093 | (6R)-5,10-methylenetetrahydrofolate + H2O <-> formaldehyde + (6S)-5,6,7,8-tetrahydrofolate | intracellular | - | - | -
MNXR62026_i | (6S)-5,6,7,8-tetrahydrofolate + N-formylmethionyl-tRNA(fMet) <-> 10-formyltetrahydrofolate(2-) + L-methionyl-tRNA(fMet) | intracellular | 2.1.2.9 | MetaCyc_GHKW_1533_MONOMER | -
MNXR37222_i | 4 H(+) + H2O + 4 porphobilinogen(1-) <-> 4 H(+) + 4 NH4(+) + hydroxymethylbilane | intracellular | 2.5.1.61 | MetaCyc_GHKW_2045_MONOMER | -
MNXR21402_i | N-acetylmuramoyl-L-alanyl-D-isoglutaminyl-N-(β-D-asparatyl)-L-lysyl-D-alanine-diphosphoundecaprenyl-N-acetylglucosamine + NH4(+) <-> N-acetylmuramoyl-L-alanyl-D-isoglutaminyl-N-(β-D-asparaginyl)-L-lysyl-D-alanine-diphosphoundecaprenyl-N-acetylglucosamine + H2O | intracellular | - | - | -
MNXR62355_i | H(+) + a peptidoglycan dimer (tetrapeptide) + Undecaprenyl diphosphate <-> 2 N-acetylmuramoyl-L-alanyl-D-isoglutaminyl-N-(β-D-asparaginyl)-L-lysyl-D-alanine-diphosphoundecaprenyl-N-acetylglucosamine | intracellular | 2.4.1.129 | - | -
MNXR21404_i | H(+) + N-acetylmuramoyl-L-alanyl-D-glutamyl-L-lysyl-D-alanine-diphosphoundecaprenyl-N-acetylglucosamine + NH4(+) <-> H(+) + N-acetylmuramoyl-L-alanyl-D-isoglutaminyl-L-lysyl-D-alanyl-diphosphoundecaprenyl-N-acetylglucosamine + H2O | intracellular | - | - | -
MNXR21403_i | H(+) + N-acetylmuramoyl-L-alanyl-D-isoglutaminyl-N-(β-D-asparatyl)-L-lysyl-D-alanine-diphosphoundecaprenyl-N-acetylglucosamine + ADP + phosphate <-> N-acetylmuramoyl-L-alanyl-D-isoglutaminyl-L-lysyl-D-alanyl-diphosphoundecaprenyl-N-acetylglucosamine + ATP + D-aspartate(1-) | intracellular | 6.3.1.12 | - | -
MNXR21397_i | H(+) + diphosphate(3-) + N-acetylmuramoyl-L-alanyl-D-isoglutaminyl-N-(β-D-asparaginyl)-L-lysyl-D-alanyl-D-alanine-diphosphoundecaprenyl-N-acetylglucosamine + AMP <-> N-acetylmuramoyl-L-alanyl-D-isoglutaminyl-N-(β-D-asparatyl)-L-lysyl-D-alanyl-D-alanine-diphosphoundecaprenyl-N-acetylglucosamine + NH4(+) + ATP | intracellular | 6.3.1.- | MetaCyc_GHKW_86_MONOMER | -
MNXR61515_i | an alkylamine + a [protein]-L-glutamine <-> NH4(+) + a protein-N5-alkylglutamine | intracellular | 2.3.2.13 | MetaCyc_GHKW_721_MONOMER or MetaCyc_GHKW_746_MONOMER or MetaCyc_GHKW_1953_MONOMER or MetaCyc_GHKW_2483_MONOMER | -
MNXR57681_i | pyrazinecarboxamide + H2O <-> pyrazine-2-carboxylate + NH4(+) | intracellular | 3.5.1.-, 3.5.1.19 | MetaCyc_GHKW_1659_MONOMER | -
MNXR37249_i | H2O + 4-aminoimidazole <-> 2 H(+) + NH4(+) + 4-imidazolone | intracellular | 3.5.4.8 | - | -
MNXR37275_i | H(+) + H2O + 4-imidazolone <-> N-formimidoylglycine zwitterion | intracellular | 3.5.2.- | - | -
MNXR24226_i | H(+) + NH4(+) <-> NH4(+) | intracellular | - | - | -
MNXR62931_i | H(+) + 2-iminoacetate + H2O <-> NH4(+) + glyoxylate | intracellular | 1.4.3.19 | - | -
RXN-13990 | L-4-hydroxy-2-keto-glutarate: C5H4O6 <-> glyoxylate + pyruvate | intracellular | - | - | -
MNXR22522_i | 2 H2O + acetyl-CoA(4-) <-> 5 H(+) + CoA + glyoxylate | intracellular | - | - | -
sarcosine:oxygen oxidoreductase (deaminating) | H2O + sarcosine + dioxygen <-> hydrogen peroxide + methylammonium + glyoxylate | intracellular | 1.4.3.19 | MetaCyc_GHKW_2288_MONOMER | -
MNXR61999_i | (S)-lactate + 2 ferricytochrome c <-> 2 a reduced c-type cytochrome + pyruvate | intracellular | 1.1.2.3 | MetaCyc_GHKW_621_MONOMER | -
MNXR61613_i | pyruvate + 3'-phospho-L-histidine <-> a [protein]-L-histidine + phosphoenolpyruvate | intracellular | 2.7.3.9 | MetaCyc_GHKW_291_MONOMER or MetaCyc_GHKW_2132_MONOMER | -
MNXR19579_i | H(+) + a protein N-phospho-L-histidine + ADP <-> ATP + a [protein]-L-histidine | intracellular | 2.7.13.3 | MetaCyc_GHKW_3008_MONOMER or MetaCyc_GHKW_2654_MONOMER or MetaCyc_GHKW_615_MONOMER or MetaCyc_GHKW_715_MONOMER | -
MNXR62005_i | 3'-phospho-L-histidine + alpha-lactose <-> lactose 6-phosphate + a [protein]-L-histidine | intracellular | 2.7.1.69 | MetaCyc_GHKW_2232_MONOMER or MetaCyc_GHKW_1112_MONOMER or MetaCyc_GHKW_2130_MONOMER | -
MNXR61950_i | H2O + a [protein]-L-histidine + D-fructofuranose 1-phosphate(2-) <-> keto-D-fructose + 3'-phospho-L-histidine | intracellular | 2.7.1.69 | MetaCyc_GHKW_1112_MONOMER or MetaCyc_GHKW_2130_MONOMER | -
MNXR61610_i | sucrose + 3'-phospho-L-histidine <-> a [protein]-L-histidine + sugar phosphate | intracellular | 2.7.1.69 | MetaCyc_GHKW_2232_MONOMER or MetaCyc_GHKW_1112_MONOMER or MetaCyc_GHKW_2130_MONOMER | -
R03758 | 2 H(+) + L-2-amino-3-oxobutanoate <-> ammonioacetone + CO(2) | intracellular | 1.1.1.103 | - | -
MNXR63219_i | H(+) + a 2(R)-hydroperoxy fatty acid <-> CO(2) + H2O + fatty aldehyde | intracellular | - | - | -
MNXR62625_i | CoA + β-ketovaleryl-CoA <-> acetyl-CoA(4-) + propanoyl-CoA | intracellular | 2.3.1.9 | MetaCyc_GHKW_1379_MONOMER or MetaCyc_GHKW_2336_MONOMER or MetaCyc_GHKW_2404_MONOMER | -